One subsystem of Path2Models BMID000000140388, a genome-scale metabolic model of Bacillus amyloliquefaciens XH7: 80 reactions and 63 genes.
The model assigns no subsystems; reactions are grouped by the KEGG pathway of their KEGG reaction, so a group may be only a fragment of its pathway. Arrows are two-way because the pipeline did not curate directions.

1. ATP:pyruvate 2-O-phosphotransferase, EC 2.7.1.40
   pyruvate + ATP <=> H(+) + ADP + phosphoenolpyruvate  (intracellular)
   Genes: BAXH7_02934 or BAXH7_01170 or BAXH7_01697 or BAXH7_03640

2. GTP:pyruvate 2-O-phosphotransferase, EC 2.7.1.40
   H(+) + pyruvate + GTP <=> H(+) + GDP(2-) + phosphoenolpyruvate  (intracellular)
   Genes: BAXH7_02934 or BAXH7_01170

3. 2'-Deoxyguanosine 5'-diphosphate:oxidized-thioredoxin 2'-oxidoreductase, EC 1.17.4.1
   thioredoxin + GDP(2-) <=> thioredoxin disulfide + H2O + dGDP  (intracellular)
   Genes: BAXH7_01720 or BAXH7_01721

4. ATP:dGMP phosphotransferase, EC 2.7.4.12, 2.7.4.8
   dGDP + ADP <=> ATP + dGMP(2-)  (intracellular)
   Genes: BAXH7_01893

5. 2'-Deoxyguanosine 5'-monophosphate phosphohydrolase, EC 3.1.3.2, 3.1.3.31, 3.1.3.5, 3.1.3.6, 3.6.1.11
   H2O + dGMP(2-) <=> 2'-deoxyguanosine + phosphate  (intracellular)
   Genes: BAXH7_00895 or BAXH7_00016

6. Deoxyguanosine:orthophosphate ribosyltransferase, EC 2.4.2.1, 2.4.2.4
   guanine + 2-deoxy-alpha-D-ribose 1-phosphate(2-) <=> 2'-deoxyguanosine + phosphate  (intracellular)
   Genes: BAXH7_01092 or BAXH7_01487

7. ATP:deoxyguanosine 5'-phosphotransferase, EC 2.7.1.113, 2.7.1.74
   H(+) + dGMP(2-) + ADP <=> ATP + 2'-deoxyguanosine  (intracellular)
   Genes: BAXH7_00017 or BAXH7_00016 or BAXH7_00895

8. 2'-Deoxyguanosine 5'-triphosphate diphosphohydrolase, EC 3.5.4.25, 3.6.1.-, 3.6.1.19, 3.6.1.23, 3.6.1.55, 3.6.1.56
   H2O + dGTP(3-) <=> H(+) + diphosphate(3-) + dGMP(2-)  (intracellular)
   Genes: BAXH7_02851

9. 5-phosphoribosylamine:diphosphate phospho-alpha-D-ribosyltransferase (glutamate-amidating), EC 2.4.2.14
   H2O + L-glutamine zwitterion + 5-phosphoribosyl diphosphate <=> diphosphate(3-) + 5-phosphonato-D-ribosylaminium(1-) + L-glutamate  (intracellular)
   Genes: BAXH7_00635

10. Xanthosine-5'-phosphate:L-glutamine amido-ligase (AMP-forming), EC 6.3.4.1, 6.3.5.2
   H2O + 5'-xanthylate(2-) + ATP + L-glutamine zwitterion <=> 2 H(+) + diphosphate(3-) + GMP(3-) + AMP + L-glutamate  (intracellular)
   Genes: BAXH7_00618

11. 5'-Phosphoribosylformylglycinamide:L-glutamine amido-ligase (ADP-forming), EC 6.3.5.3
   H2O + ATP + L-glutamine zwitterion + N(2)-formyl-N(1)-(5-phospho-D-ribosyl)glycinamide(2-) <=> H(+) + 2-(Formamido)-N1-(5-prime-phosphoribosyl)acetamidine + ADP + L-glutamate + phosphate  (intracellular)
   Genes: BAXH7_00632 or BAXH7_00633 or BAXH7_00634

12. 2-(Formamido)-N1-(5-phosphoribosyl)acetamidine cyclo-ligase (ADP-forming), EC 6.3.3.1
   H(+) + ATP + 2-(Formamido)-N1-(5-prime-phosphoribosyl)acetamidine <=> H(+) + 5-amino-1-(5-phosphonato-D-ribosyl)imidazol-3-ium + ADP + phosphate  (intracellular)
   Genes: BAXH7_00636

13. 5-amino-1-(5-phospho-D-ribosyl)imidazole:carbon-dioxide ligase (ADP-forming), EC 6.3.4.18
   2 H(+) + 5-carboxylatoamino-1-(5-O-phosphonato-D-ribosyl)imidazole(3-) + ADP + phosphate <=> ATP + 5-amino-1-(5-phosphonato-D-ribosyl)imidazol-3-ium + bicarbonate  (intracellular)
   Genes: BAXH7_00629

14. inosine-5'-phosphate:NADP+ oxidoreductase (aminating), EC 1.6.6.8, 1.7.1.7
   2 H(+) + GMP(3-) + NADPH <=> IMP(2-) + NH4(+) + NADP(+)  (intracellular)
   Genes: BAXH7_03266

15. IMP:L-aspartate ligase (GDP-forming), EC 6.3.4.4
   H(+) + IMP(2-) + L-aspartate(1-) + GTP <=> 2 H(+) + GDP(2-) + N(6)-(1,2-dicarboxylatoethyl)-AMP(4-) + phosphate  (intracellular)
   Genes: BAXH7_04175

16. N6-(1,2-dicarboxyethyl)AMP AMP-lyase (fumarate-forming), EC 4.3.2.2
   AMP + fumarate(2-) <=> N(6)-(1,2-dicarboxylatoethyl)-AMP(4-)  (intracellular)
   Genes: BAXH7_00630

17. ATP:GMP phosphotransferase, EC 2.7.4.8
   H(+) + GMP(3-) + ATP <=> GDP(2-) + ADP  (intracellular)
   Genes: BAXH7_01893

18. polyribonucleotide:phosphate guanylyltransferase, EC 2.7.7.8
   A 3'-phosphopolynucleotide + phosphate <=> GDP(2-) + A 3'-phosphopolynucleotide  (intracellular)
   Genes: BAXH7_01793

19. polyribonucleotide:phosphate adenylyltransferase, EC 2.7.7.8
   A 3'-phosphopolynucleotide + phosphate <=> A 3'-phosphopolynucleotide + ADP  (intracellular)
   Genes: BAXH7_01793

20. ATP:polynucleotide adenylyltransferase, EC 2.7.7.19, 2.7.7.48, 2.7.7.6
   ATP + A 3'-phosphopolynucleotide <=> diphosphate(3-) + A 3'-phosphopolynucleotide  (intracellular)
   Genes: BAXH7_00114 or BAXH7_00115 or BAXH7_00144 or BAXH7_01892 or BAXH7_03854

21. GTP:RNA guanylyltransferase (DNA-directed), EC 2.7.7.48, 2.7.7.6
   A 3'-phosphopolynucleotide + GTP <=> diphosphate(3-) + A 3'-phosphopolynucleotide  (intracellular)
   Genes: BAXH7_00114 or BAXH7_00115 or BAXH7_00144 or BAXH7_01892 or BAXH7_03854

22. Deoxyadenosine 5'-triphosphate:DNA deoxynucleotidyltransferase (DNA-directed), EC 2.7.7.7
   diphosphate(3-) + DNA <=> dATP + DNA  (intracellular)
   Genes: BAXH7_00002 or BAXH7_00022 or BAXH7_00035 or BAXH7_01803 or BAXH7_02677 or BAXH7_02925 or BAXH7_02940

23. ATP:dADP phosphotransferase, EC 2.7.4.6
   ATP + dADP <=> dATP + ADP  (intracellular)
   Genes: BAXH7_01170 or BAXH7_02934

24. dATP:pyruvate 2-O-phosphotransferase, EC 2.7.1.40
   pyruvate + dATP <=> H(+) + dADP + phosphoenolpyruvate  (intracellular)
   Genes: BAXH7_02934 or BAXH7_01170

25. 2'-Deoxyadenosine 5'-diphosphate:oxidized-thioredoxin 2'-oxidoreductase, EC 1.17.4.1
   thioredoxin + ADP <=> thioredoxin disulfide + H2O + dADP  (intracellular)
   Genes: BAXH7_01720 or BAXH7_01721

26. ATP:dAMP phosphotransferase, EC 2.7.4.11, 2.7.4.3
   dADP + ADP <=> ATP + dAMP  (intracellular)
   Genes: BAXH7_00140

27. 2'-Deoxyadenosine 5'-monophosphate phosphohydrolase, EC 3.1.3.5
   H2O + dAMP <=> 2'-deoxyadenosine + phosphate  (intracellular)
   Genes: BAXH7_00895 or BAXH7_00016

28. ATP:deoxyadenosine 5'-phosphotransferase, EC 2.7.1.74, 2.7.1.76
   H(+) + dAMP + ADP <=> ATP + 2'-deoxyadenosine  (intracellular)
   Genes: BAXH7_00016 or BAXH7_00895

29. Deoxyadenosine:orthophosphate ribosyltransferase, EC 2.4.2.1, 2.4.2.4
   adenine + 2-deoxy-alpha-D-ribose 1-phosphate(2-) <=> 2'-deoxyadenosine + phosphate  (intracellular)
   Genes: BAXH7_01092 or BAXH7_01487

30. dGTP:pyruvate 2-O-phosphotransferase, EC 2.7.1.40
   pyruvate + dGTP(3-) <=> H(+) + dGDP + phosphoenolpyruvate  (intracellular)
   Genes: BAXH7_02934 or BAXH7_01170

31. ATP:dGDP phosphotransferase, EC 2.7.4.6
   H(+) + ATP + dGDP <=> dGTP(3-) + ADP  (intracellular)
   Genes: BAXH7_01170 or BAXH7_02934

32. Deoxyguanosine 5'-triphosphate:DNA deoxynucleotidyltransferase (DNA-directed), EC 2.7.7.7
   diphosphate(3-) + DNA <=> dGTP(3-) + DNA  (intracellular)
   Genes: BAXH7_00002 or BAXH7_00022 or BAXH7_00035 or BAXH7_01803 or BAXH7_02677 or BAXH7_02925 or BAXH7_02940

33. AMP:diphosphate phospho-D-ribosyltransferase, EC 2.4.2.7, 2.4.2.8
   adenine + 5-phosphoribosyl diphosphate <=> diphosphate(3-) + AMP  (intracellular)
   Genes: BAXH7_02776

34. Xanthosine-5'-phosphate:ammonia ligase (AMP-forming), EC 6.3.4.1, 6.3.5.2
   2 H(+) + diphosphate(3-) + GMP(3-) + AMP <=> NH4(+) + 5'-xanthylate(2-) + ATP  (intracellular)
   Genes: BAXH7_00618

35. allantoate amidinohydrolase (decarboxylating), EC 3.5.3.9
   2 H(+) + H2O + allantoate <=> CO(2) + NH4(+) + (S)-2-ureidoglycine  (intracellular)
   Genes: BAXH7_03352

36. Urea amidohydrolase, EC 3.5.1.5
   2 H(+) + urea + H2O <=> CO(2) + 2 NH4(+)  (intracellular)
   Genes: BAXH7_03798 or BAXH7_03799 or BAXH7_03800

37. Adenine aminohydrolase, EC 3.5.4.2
   H(+) + adenine + H2O <=> NH4(+) + hypoxanthine  (intracellular)
   Genes: BAXH7_00643 or BAXH7_02018

38. Deoxyinosine:orthophosphate ribosyltransferase, EC 2.4.2.1, 2.4.2.4
   hypoxanthine + 2-deoxy-alpha-D-ribose 1-phosphate(2-) <=> phosphate + 2'-deoxyinosine  (intracellular)
   Genes: BAXH7_01092 or BAXH7_01487

39. IMP:diphosphate phospho-D-ribosyltransferase, EC 2.4.2.8
   hypoxanthine + 5-phosphoribosyl diphosphate <=> diphosphate(3-) + IMP(2-)  (intracellular)
   Genes: BAXH7_00073

40. Inosine 5'-monophosphate phosphohydrolase, EC 3.1.3.1, 3.1.3.31, 3.1.3.5
   inosine + phosphate <=> IMP(2-) + H2O  (intracellular)
   Genes: BAXH7_00895

41. IMP:NAD+ oxidoreductase, EC 1.1.1.205
   H(+) + NADH(2-) + 5'-xanthylate(2-) <=> IMP(2-) + H2O + NAD(+)  (intracellular)
   Genes: BAXH7_00009

42. Inosine 5'-triphosphate pyrophosphohydrolase, EC 3.6.1.-, 3.6.1.19, 3.6.1.8
   H2O + ITP(3-) <=> H(+) + diphosphate(3-) + IMP(2-)  (intracellular)
   Genes: BAXH7_02851

43. IMP 1,2-hydrolase (decyclizing), EC 2.1.2.3, 3.5.4.10
   IMP(2-) + H2O <=> 5-formamido-1-(5-phospho-D-ribosyl)imidazole-4-carboxamide(2-)  (intracellular)
   Genes: BAXH7_00638

44. 10-Formyltetrahydrofolate:5'-phosphoribosyl-5-amino-4-imidazolecarboxamide formyltransferase, EC 2.1.2.3
   10-formyltetrahydrofolate(2-) + 5-amino-1-(5-phospho-D-ribosyl)imidazole-4-carboxamide(2-) <=> 5-formamido-1-(5-phospho-D-ribosyl)imidazole-4-carboxamide(2-) + (6S)-5,6,7,8-tetrahydrofolate  (intracellular)
   Genes: BAXH7_00638 or BAXH7_00223 or BAXH7_00637

45. 5-formaminoimidazole-4-carboxamide-1-beta-D-ribofuranosyl 5'-monophosphate synthetase, EC 6.3.4.-
   ATP + 5-amino-1-(5-phospho-D-ribosyl)imidazole-4-carboxamide(2-) + formate <=> 5-formamido-1-(5-phospho-D-ribosyl)imidazole-4-carboxamide(2-) + ADP + phosphate  (intracellular)
   Genes: BAXH7_00638

46. 10-Formyltetrahydrofolate:5'-phosphoribosylglycinamide formyltransferase, EC 2.1.2.2
   H(+) + N(2)-formyl-N(1)-(5-phospho-D-ribosyl)glycinamide(2-) + (6S)-5,6,7,8-tetrahydrofolate <=> 10-formyltetrahydrofolate(2-) + N(1)-(5-phospho-D-ribosyl)glycinamide(1-)  (intracellular)
   Genes: BAXH7_00223 or BAXH7_00637 or BAXH7_00638

47. 5-Phospho-D-ribosylamine:glycine ligase (ADP-forming), EC 6.3.4.13
   H(+) + N(1)-(5-phospho-D-ribosyl)glycinamide(1-) + ADP + phosphate <=> glycine + ATP + 5-phosphonato-D-ribosylaminium(1-)  (intracellular)
   Genes: BAXH7_00639

48. 5'-Inosinate phosphoribohydrolase, EC 3.2.2.12
   hypoxanthine + D-ribose 5-phosphate <=> IMP(2-) + H2O  (intracellular)
   Genes: BAXH7_00073

49. XMP:pyrophosphate phosphoribosyltransferase, EC 2.4.2.22, 2.4.2.8
   9H-xanthine + 5-phosphoribosyl diphosphate <=> diphosphate(3-) + 5'-xanthylate(2-)  (intracellular)
   Genes: BAXH7_00073 or BAXH7_01236

50. GMP:diphosphate 5-phospho-alpha-D-ribosyltransferase, EC 2.4.2.22, 2.4.2.7, 2.4.2.8
   guanine + 5-phosphoribosyl diphosphate <=> diphosphate(3-) + GMP(3-)  (intracellular)
   Genes: BAXH7_00073 or BAXH7_01236 or BAXH7_02776

51. Guanosine 5'-monophosphate phosphohydrolase, EC 3.1.3.1, 3.1.3.2, 3.1.3.25, 3.1.3.31, 3.1.3.5, 3.1.3.6, 3.6.1.11
   guanosine + phosphate <=> GMP(3-) + H2O  (intracellular)
   Genes: BAXH7_00895

52. GTP diphosphohydrolase (diphosphate-forming), EC 3.5.4.25, 3.6.1.19, 3.6.1.55, 3.6.1.8, 3.6.1.9
   H2O + GTP <=> H(+) + diphosphate(3-) + GMP(3-)  (intracellular)
   Genes: BAXH7_02851

53. ATP:sulfate adenylyltransferase, EC 2.7.7.4
   H(+) + ATP + sulfate <=> diphosphate(3-) + adenosine 5'-phosphosulfate  (intracellular)
   Genes: BAXH7_01903

54. ATP:adenylylsulfate 3'-phosphotransferase, EC 2.7.1.25
   H(+) + 3'-phosphoadenosine-5'-phosphosulfate + ADP <=> adenosine 5'-phosphosulfate + ATP  (intracellular)
   Genes: BAXH7_01902

55. XTP pyrophosphohydrolase, EC 3.6.1.-, 3.6.1.19
   H(+) + diphosphate(3-) + 5'-xanthylate(2-) <=> XTP(3-) + H2O  (intracellular)
   Genes: BAXH7_02851

56. 2'-Deoxyinosine-5'-triphosphate pyrophosphohydrolase, EC 3.6.1.-, 3.6.1.19
   dITP + H2O <=> H(+) + diphosphate(3-) + dIMP  (intracellular)
   Genes: BAXH7_02851

57. 1-(5'-Phosphoribosyl)-5-amino-4-imidazolecarboxamide:pyrophosphate phosphoribosyltransferase, EC 2.4.2.7
   5-phosphoribosyl diphosphate + 5-amino-4-imidazolecarboxyamide <=> diphosphate(3-) + 5-amino-1-(5-phospho-D-ribosyl)imidazole-4-carboxamide(2-)  (intracellular)
   Genes: BAXH7_02776

58. 1-(5'-Phosphoribosyl)-5-amino-4-(N-succinocarboxamide)-imidazole AMP-lyase, EC 4.3.2.2
   (2S)-2-[5-amino-1-(5-O-phosphonato-beta-D-ribosyl)imidazole-4-carboxamido]succinate <=> 5-amino-1-(5-phospho-D-ribosyl)imidazole-4-carboxamide(2-) + fumarate(2-)  (intracellular)
   Genes: BAXH7_00630

59. Xanthosine 5'-phosphate phosphohydrolase, EC 3.1.3.5
   H2O + 5'-xanthylate(2-) <=> xanthosine + phosphate  (intracellular)
   Genes: BAXH7_00895

60. Xanthosine:orthophosphate ribosyltransferase, EC 2.4.2.-, 2.4.2.1
   9H-xanthine + alpha-D-ribose 1-phosphate(2-) <=> xanthosine + phosphate  (intracellular)
   Genes: BAXH7_01092 or BAXH7_01487

61. inosine:phosphate alpha-D-ribosyltransferase, EC 2.4.2.1, 2.4.2.15, 2.4.2.44
   hypoxanthine + alpha-D-ribose 1-phosphate(2-) <=> inosine + phosphate  (intracellular)
   Genes: BAXH7_01092 or BAXH7_01487

62. ATP:GDP phosphotransferase, EC 2.7.4.6, 2.7.4.8
   H(+) + GTP + ADP <=> ATP + GDP(2-)  (intracellular)
   Genes: BAXH7_01170 or BAXH7_02934

63. ATP:D-ribose-5-phosphate diphosphotransferase, EC 2.7.6.1
   H(+) + AMP + 5-phosphoribosyl diphosphate <=> ATP + D-ribose 5-phosphate  (intracellular)
   Genes: BAXH7_00056

64. D-Ribose 1,5-phosphomutase, EC 5.4.2.2, 5.4.2.7
   alpha-D-ribose 1-phosphate(2-) <=> D-ribose 5-phosphate  (intracellular)
   Genes: BAXH7_02455 or BAXH7_00907

65. ADP-ribose ribophosphohydrolase, EC 3.6.1.-, 3.6.1.13, 3.6.1.21, 3.6.1.53
   H2O + ADP-D-ribose <=> 2 H(+) + AMP + D-ribose 5-phosphate  (intracellular)
   Genes: BAXH7_02468

66. 1-(5-Phosphoribosyl)-5-amino-4-carboxyimidazole:L-aspartate ligase (ADP-forming), EC 6.3.2.6
   H(+) + (2S)-2-[5-amino-1-(5-O-phosphonato-beta-D-ribosyl)imidazole-4-carboxamido]succinate + ADP + phosphate <=> ATP + L-aspartate(1-) + 5-amino-1-(5-phosphonato-D-ribosyl)imidazole-4-carboxylate  (intracellular)
   Genes: BAXH7_00631

67. 5-carboxyamino-1-(5-phospho-D-ribosyl)imidazole carboxymutase, EC 5.4.99.18
   5-amino-1-(5-phosphonato-D-ribosyl)imidazole-4-carboxylate <=> 5-carboxylatoamino-1-(5-O-phosphonato-D-ribosyl)imidazole(3-)  (intracellular)
   Genes: BAXH7_00628

68. ATP:ADP phosphatransferase, EC 2.4.2.12, 2.7.4.6, 3.6.4.10
   ATP + ADP <=> ATP + ADP  (intracellular)
   Genes: BAXH7_01170 or BAXH7_02934

69. ATP:AMP phosphotransferase, EC 2.7.4.3
   AMP + ATP <=> 2 ADP  (intracellular)
   Genes: BAXH7_00140

70. ATP:IDP phosphotransferase, EC 2.7.4.6
   H(+) + ATP + IDP <=> ITP(3-) + ADP  (intracellular)
   Genes: BAXH7_01170

71. Allantoin amidohydrolase, EC 3.5.2.5
   H2O + Allantoin <=> H(+) + allantoate  (intracellular)
   Genes: BAXH7_03345

72. ATP:GTP 3'-diphosphotransferase, EC 2.7.6.5
   H(+) + AMP + guanosine 3'-diphosphate 5'-triphosphate <=> ATP + GTP  (intracellular)
   Genes: BAXH7_02410 or BAXH7_02775

73. 2',3'-Cyclic GMP 3'-nucleotidohydrolase, EC 3.1.4.16
   H2O + 2',3'-cyclic GMP <=> H(+) + 3'-GMP  (intracellular)
   Genes: BAXH7_00751

74. 2',3'-Cyclic AMP 3'-nucleotidohydrolase, EC 3.1.4.16
   H2O + 2',3'-cyclic AMP <=> H(+) + 3'-AMP  (intracellular)
   Genes: BAXH7_00751

75. ATP:dIDP phosphotransferase, EC 2.7.4.6
   dIDP + ATP <=> dITP + ADP  (intracellular)
   Genes: BAXH7_01170

76. ATP:adenosine 5'-phosphotransferase, EC 2.7.1.20, 2.7.1.74
   H(+) + AMP + ADP <=> adenosine + ATP  (intracellular)
   Genes: BAXH7_00016 or BAXH7_00895

77. Adenosine 5'-monophosphate phosphohydrolase, EC 3.1.3.1, 3.1.3.2, 3.1.3.31, 3.1.3.5, 3.1.3.6, 3.6.1.11, 3.6.1.5, 3.6.1.9
   adenosine + phosphate <=> AMP + H2O  (intracellular)
   Genes: BAXH7_00895 or BAXH7_00016

78. Adenosine:phosphate alpha-D-ribosyltransferase, EC 2.4.2.1, 2.4.2.28
   adenosine + phosphate <=> adenine + alpha-D-ribose 1-phosphate(2-)  (intracellular)
   Genes: BAXH7_01092 or BAXH7_01487

79. Adenosine ribohydrolase, EC 3.2.2.1, 3.2.2.7, 3.2.2.8
   H2O + adenosine <=> adenine + beta-D-ribose  (intracellular)
   Genes: BAXH7_01092 or BAXH7_01487

80. guanosine:phosphate alpha-D-ribosyltransferase, EC 2.4.2.1, 2.4.2.15
   guanine + alpha-D-ribose 1-phosphate(2-) <=> guanosine + phosphate  (intracellular)
   Genes: BAXH7_01092 or BAXH7_01487

Subsystem: Purine metabolism